One subsystem of EMBL GEMs Coprococcus comes ATCC 27758, a genome-scale metabolic model of Coprococcus comes ATCC 27758: 21 reactions and 15 genes.
The model file names no subsystems; reactions are grouped by the subsystem or pathway that their identifiers have in BiGG, VMH, KEGG or MetaCyc, so a group may be only a fragment of its pathway.

reaction | equation | compartment | EC | gene rule | PMID
Acetylornithine deacetylase | N2-Acetyl-L-ornithine + H2O => Acetate + Ornithine | cytosol | 3.5.1.16 | WP_008369948.1 | -
Ornithine carbamoyltransferase | Carbamoyl phosphate + Ornithine <=> L-Citrulline + H+ + Phosphate | cytosol | 2.1.3.3 | argF [WP_008370107_1] | -
Argininosuccinate synthase | L-Aspartate + ATP + L-Citrulline => AMP + N(omega)-(L-Arginino)succinate + H+ + Diphosphate | cytosol | 6.3.4.5 | NQ556_RS10800 [WP_008374664_1] | -
Argininosuccinate lyase | N(omega)-(L-Arginino)succinate <=> L-Arginine + Fumarate | cytosol | 4.3.2.1 | argH [WP_008372312_1] | -
Arginine decarboxylase | L-Arginine + H+ => Agmatine + CO2 | cytosol | 4.1.1.19 | NQ556_RS00465 [WP_022220432_1] | -
Agmatinase | Agmatine + H2O => Putrescine + Urea | cytosol | 3.5.3.11 | - | -
Putrescine Transaminase | 2-Oxoglutarate + Putrescine => 4-Aminobutanal + L-Glutamate | cytosol | 2.6.1.82 | - | -
Aminobutyraldehyde dehydrogenase | 4-Aminobutanal + H2O + Nicotinamide adenine dinucleotide => 4-Aminobutanoate + 2 H+ + Nicotinamide adenine dinucleotide - reduced | cytosol | 1.2.1.3 | WP_008375122.1 | -
N-acetylglutamate synthase | Acetyl-CoA + L-Glutamate => N-Acetyl-L-glutamate + Coenzyme A + H+ | cytosol | 2.3.1.1 | - | -
Acetylglutamate kinase | N-Acetyl-L-glutamate + ATP => N-Acetyl-L-glutamyl 5-phosphate + ADP | cytosol | 2.7.2.8 | argB [WP_008374684_1] | -
N-acetyl-g-glutamyl-phosphate reductase | N-Acetyl-L-glutamate 5-semialdehyde + Nicotinamide adenine dinucleotide phosphate + Phosphate <=> N-Acetyl-L-glutamyl 5-phosphate + H+ + Nicotinamide adenine dinucleotide phosphate - reduced | cytosol | 1.2.1.38 | argC [WP_022220715_1] | -
Acetylornithine transaminase | N2-Acetyl-L-ornithine + 2-Oxoglutarate <=> N-Acetyl-L-glutamate 5-semialdehyde + L-Glutamate | cytosol | 2.6.1.11 | NQ556_RS10755 [WP_008374685_1] | -
N-acetylornithine deacetylase | N-Acetyl-L-glutamate 5-semialdehyde + H2O => Acetate + L-Glutamate 5-semialdehyde | cytosol | - | WP_008369948.1 | -
L-glutamate 5-semialdehyde dehydratase (spontaneous) | L-Glutamate 5-semialdehyde => 1-Pyrroline-5-carboxylate + H+ + H2O | cytosol | - | none (spontaneous) | -
1-pyrroline-5-carboxylate dehydrogenase | 1-Pyrroline-5-carboxylate + 2 H2O + Nicotinamide adenine dinucleotide => L-Glutamate + H+ + Nicotinamide adenine dinucleotide - reduced | cytosol | 1.5.1.12 | NQ556_RS11710 [WP_008374262_1] | -
Glutamate 5-kinase | ATP + L-Glutamate => ADP + L-Glutamate 5-phosphate | cytosol | 2.7.2.11 | proB [WP_008374667_1] | -
Glutamate-5-semialdehyde dehydrogenase | L-Glutamate 5-phosphate + H+ + Nicotinamide adenine dinucleotide phosphate - reduced => L-Glutamate 5-semialdehyde + Nicotinamide adenine dinucleotide phosphate + Phosphate | cytosol | 1.2.1.41 | NQ556_RS10790 [WP_008374668_1] | -
Ornithine cyclodeaminase | Ornithine => Ammonium + L-Proline | cytosol | 4.3.1.12 | NQ556_RS14765 [WP_022220061_1] | -
Ornithine Decarboxylase | H+ + Ornithine => CO2 + Putrescine | cytosol | 4.1.1.17 | NQ556_RS00465 [WP_022220432_1] | -
Ornithine transaminase | 2-Oxoglutarate + Ornithine => L-Glutamate + L-Glutamate 5-semialdehyde | cytosol | 2.6.1.13 | NQ556_RS10755 [WP_008374685_1] | -
Carbamoyl-phosphate synthase (glutamine-hydrolysing) | 2 ATP + L-Glutamine + H2O + Bicarbonate => 2 ADP + Carbamoyl phosphate + L-Glutamate + 2 H+ + Phosphate | cytosol | 6.3.5.5 | NQ556_RS09355 [WP_008375271_1] and carB [WP_008375273_1] | -

Subsystem: Arginine and proline metabolism